One subsystem of halo_metacyc_kegg (Halo-GEM), a genome-scale metabolic model of an organism that the file does not name: 6 reactions and 2 genes.

reaction | equation | compartment | EC | gene rule | PMID
Donor:hydrogen-peroxide oxidoreductase | coniferyl alcohol <=> Guaiacyl lignin | system | 1.11.1.7, 1.11.1.21 | TD01GL003441 | -
rxn02415 | trans-caffeate => 3,4-Dihydroxystyrene + CO2 | system | 4.1.1.102 | TD01GL001554 | -
Donor:hydrogen-peroxide oxidoreductase | sinapyl alcohol <=> Syringyl lignin | system | 1.11.1.7, 1.11.1.21 | TD01GL003441 | -
Donor:hydrogen-peroxide oxidoreductase | 4-coumaryl alcohol <=> p-Hydroxyphenyl lignin | system | 1.11.1.7, 1.11.1.21 | TD01GL003441 | -
donor:hydrogen-peroxide oxidoreductase | 5-hydroxy-coniferyl-alcohol => 5-Hydroxy-guaiacyl lignin | system | 1.11.1.7, 1.11.1.21 | TD01GL003441 | -
R11550 | 6-Hydroxyferuloyl-CoA <=> CoA + scopoletin | system | - | - | -

Genes: TD01GL003441, TD01GL001554

Subsystem: Phenylpropanoid biosynthesis